Peptidoglycan biosynthesis in Dakarella massiliensis
Subsystem of 1506471.0 (lanl/friendlyNets), a genome-scale metabolic model of Dakarella massiliensis. It holds 7 reactions and 5 genes.
The model file names no subsystems; reactions are grouped by the subsystem or pathway that their identifiers have in BiGG, VMH, KEGG or MetaCyc, so a group may be only a fragment of its pathway.

1. UDP-N-acetylmuramoyl-L-alanyl-D-glutamyl-L-lysine:alanyl-D-alanine (rxn03141_c0), EC 6.3.2.10
   Ala-Ala + UDP-N-acetylmuramoyl-L-alanyl-gamma-D-glutamyl-L-lysine + ATP -> ADP + Phosphate + H+ + UDPMurAc(oyl-L-Ala-D-gamma-Glu-L-Lys-D-Ala-D-Ala)  (cytosol)
   Genes: WP_049687393.1

2. UDPMurAc(oyl-L-Ala-D-gamma-Glu-L-Lys-D-Ala-D-Ala):undecaprenyl-phosphate phospho-N-acetylmuramoyl-pentapeptide-transferase (rxn03903_c0), EC 2.7.8.13
   Undecaprenylphosphate + UDPMurAc(oyl-L-Ala-D-gamma-Glu-L-Lys-D-Ala-D-Ala) <-> MurAc(oyl-L-Ala-D-gamma-Glu-L-Lys-D-Ala-D-Ala)-diphospho- undecaprenol + UMP  (cytosol)
   Genes: WP_022444298.1

3. UDP-N-acetylmuramoyl-L-alanyl-gamma-D-glutamyl-meso-2,6-diaminopimeloyl-D-alanyl-D-alanine:undecaprenyl-phosphate phospho-N-acetylmuramoyl-pentapeptide-transferase (rxn03904_c0), EC 2.7.8.13
   UDP-N-acetylmuramoyl-L-alanyl-D-glutamyl-6-carboxy-L-lysyl-D-alanyl- D-alanine + Undecaprenylphosphate <-> UMP + Undecaprenyl-diphospho-N-acetylmuramoyl-L-alanyl-D-glutamyl-meso-2-6-diaminopimeloyl-D-alanyl-D-alanine  (cytosol)
   Genes: WP_022444298.1

4. UDP-N-acetyl-D-glucosamine:undecaprenyl-diphospho-N-acetylmuramoyl-L-alanyl-gamma-D-glutamyl-meso-2,6-diaminopimeloyl-D-alanyl-D-alanine 4-beta-N-acetylglucosaminlytransferase (rxn03408_c0), EC 2.4.1.227
   UDP-N-acetylglucosamine + Undecaprenyl-diphospho-N-acetylmuramoyl-L-alanyl-D-glutamyl-meso-2-6-diaminopimeloyl-D-alanyl-D-alanine <-> UDP + Undecaprenyl-diphospho-N-acetylmuramoyl--N-acetylglucosamine-L-ala-D-glu-meso-2-6-diaminopimeloyl-D-ala-D-ala  (cytosol)
   Genes: WP_049687391.1

5. UDP-N-acetyl-D-glucosamine:N-acetyl-alpha-D-muramyl(oyl-L-Ala-gamma-D-Glu-L-Lys-D-Ala-D-Ala)-diphosphoundecaprenol 4-beta-N-acetylglucosaminlytransferase (rxn03933_c0), EC 2.4.1.227
   UDP-N-acetylglucosamine + MurAc(oyl-L-Ala-D-gamma-Glu-L-Lys-D-Ala-D-Ala)-diphospho- undecaprenol <-> UDP + Undecaprenyl-diphospho-N-acetylmuramoyl-(N-acetylglucosamine)-L-alanyl-gamma-D-glutamyl-L-lysyl-D-alanyl-D-alanine  (cytosol)
   Genes: WP_049687391.1

6. Undecaprenyl-diphospho-N-acetylmuramoyl-(N-acetylglucosamine)-L-alanyl-gamma-D-glutamyl-L-lysyl-D-alanyl-D-alanine:ammonia ligase (ADP-forming) (rxn03407_c0), EC 6.3.5.-
   Undecaprenyl-diphospho-N-acetylmuramoyl-(N-acetylglucosamine)-L-alanyl-gamma-D-glutamyl-L-lysyl-D-alanyl-D-alanine + ATP + NH3 -> Undecaprenyl-diphospho-N-acetylmuramoyl-(N-acetylglucosamine)-L-alanyl-D-isoglutaminyl-L-lysyl-D-alanyl-D-alanine + ADP + Phosphate + H+  (cytosol)
   Genes: WP_022443828.1

7. Undecaprenyl-diphosphate phosphohydrolase (rxn03901_c0), EC 3.6.1.27
   H2O + Bactoprenyl diphosphate -> Phosphate + 2 H+ + Undecaprenylphosphate  (cytosol)
   Genes: WP_049686615.1

Genes: WP_049687391.1, WP_022444298.1, WP_022443828.1, WP_049687393.1, WP_049686615.1